gapfilled_cpd00254_c0 (C-CoMP-STC/GEM-mit1002): Methane metabolism
Organism: an organism or community that the file does not name
7 reactions and 5 genes.
The model file names no subsystems; reactions are grouped by the subsystem or pathway that their identifiers have in BiGG, VMH, KEGG or MetaCyc, so a group may be only a fragment of its pathway.

1. D-arabino-hex-3-ulose-6-phosphate isomerase (rxn03644_c0), EC 5.3.1.27
   D-arabino-6-Phospho-hex-3-ulose ⇌ D-fructose-6-phosphate  (cytosol)

2. ATP:D-fructose-6-phosphate 1-phosphotransferase (rxn00545_c0), EC 2.7.1.11
   ATP + D-fructose-6-phosphate → ADP + H+ + D-fructose-1,6-bisphosphate  (cytosol)
   Genes: 1912

3. D-Fructose-1,6-bisphosphate 1-phosphohydrolase (rxn00549_c0), EC 3.1.3.11
   H2O + D-fructose-1,6-bisphosphate → Phosphate + D-fructose-6-phosphate  (cytosol)
   Genes: 162

4. D-fructose-1,6-bisphosphate D-glyceraldehyde-3-phosphate-lyase (glycerone-phosphate-forming) (rxn00786_c0), EC 4.1.2.13
   D-fructose-1,6-bisphosphate ⇌ Glycerone-phosphate + Glyceraldehyde3-phosphate  (cytosol)
   Genes: 842

5. S-(hydroxymethyl)glutathione dehydrogenase (rxn04792_c0), EC 1.-.-.-, 1.1.1.284
   NAD + S-(Hydroxymethyl)glutathione ⇌ NADH + H+ + S-Formylglutathione  (cytosol)
   Genes: 2985

6. S-Formylglutathione hydrolase (rxn00377_c0), EC 3.1.2.12
   H2O + S-Formylglutathione ⇌ GSH + Formate + H+  (cytosol)
   Genes: 3305

7. S-(hydroxymethyl)glutathione synthase (rxn04791_c0), EC 4.4.1.22
   GSH + Formaldehyde ⇌ S-(Hydroxymethyl)glutathione  (cytosol)

Genes: 1912, 2985, 162, 842, 3305